KBase model GCF_000576555.1: Ubiquinone and other terpenoid-quinone biosynthesis
Organism: Hymenobacter swuensis DY53
16 reactions and 13 genes.
The model file names no subsystems; reactions are grouped by the subsystem or pathway that their identifiers have in BiGG, VMH, KEGG or MetaCyc, so a group may be only a fragment of its pathway.

1. L-Tyrosine:2-oxoglutarate aminotransferase (rxn00527_c0), EC 2.6.1.1, 2.6.1.5, 2.6.1.57
   2-Oxoglutarate + L-Tyrosine <=> L-Glutamate + p-hydroxyphenylpyruvate  (cytosol)
   Genes: (HSW_RS10625 and HSW_RS06610 and HSW_RS04405 and HSW_RS21470 and HSW_RS09965) or HSW_RS21470 or HSW_RS11925

2. 4-Hydroxyphenylpyruvate:oxygen oxidoreductase (hydroxylating,decarboxylating) (rxn01827_c0), EC 1.13.11.27
   O2 + p-hydroxyphenylpyruvate <=> CO2 + Homogentisate  (cytosol)
   Genes: HSW_RS15255

3. Chorismate hydroxymutase (rxn01258_c0), EC 5.4.4.2, 5.4.99.6
   Chorismate <=> Isochorismate  (cytosol)
   Genes: HSW_RS15510 or HSW_RS15510

4. 2-succinyl-5-enolpyruvyl-6-hydroxy-3-cyclohexene-1-carboxylate synthase (rxn11702_c0), EC 2.2.1.9
   2-Oxoglutarate + H+ + Isochorismate => CO2 + 2-Succinyl-5-enolpyruvyl-6-hydroxy-3-cyclohexene-1-carboxylate  (cytosol)
   Genes: HSW_RS15515

5. 2-succinyl-6-hydroxy-2,4-cyclohexadiene-1-carboxylate synthase (rxn11703_c0), EC 4.2.99.20
   2-Succinyl-5-enolpyruvyl-6-hydroxy-3-cyclohexene-1-carboxylate => Pyruvate + SHCHC  (cytosol)

6. (1R,6R)-6-hydroxy-2-succinylcyclohexa-2,4-diene-1-carboxylate hydrolyase (2-succinylbenzoate-forming) (rxn02832_c0), EC 4.2.1.113
   SHCHC => H2O + Succinylbenzoate  (cytosol)
   Genes: HSW_RS15310

7. O-Succinylbenzoate:CoA ligase (AMP-forming) (rxn02831_c0), EC 6.2.1.26
   ATP + CoA + Succinylbenzoate => PPi + AMP + H+ + Succinylbenzoyl-CoA  (cytosol)
   Genes: HSW_RS15540

8. O-Succinylbenzoyl-CoA 1,4-dihydroxy-2-naphthoate-lyase (rxn02898_c0), EC 4.1.3.36
   Succinylbenzoyl-CoA => CoA + 1-4-Dihydroxy-2-naphthoate  (cytosol)
   Genes: HSW_RS15520

9. 4-(2-carboxyphenyl)-4-oxobutanoyl-CoA dehydratase (cyclizing) (rxn05024_c0), EC 4.1.3.36
   H+ + Succinylbenzoyl-CoA => H2O + 1,4-Dihydroxy-2-naphthoyl-CoA  (cytosol)
   Genes: HSW_RS15520

10. rxn03397_c0, EC 2.1.1.201
   S-Adenosyl-L-methionine + 2-Octaprenyl-6-methoxy-1,4-benzoquinone => S-Adenosyl-homocysteine + H+ + 2-Octaprenyl-3-methyl-6-methoxy-1,4-benzoquinone  (cytosol)

11. 2-Octaprenyl-3-methyl-6-methoxy-1,4-benzoquinone ,NADPH2:oxygen oxidoreductase (rxn04139_c0), EC 1.14.13.-
   NADPH + O2 + H+ + 2-Octaprenyl-3-methyl-6-methoxy-1,4-benzoquinone => H2O + NADP + 2-Octaprenyl-3-methyl-5-hydroxy-6-methoxy-1,4-benzoquinone  (cytosol)

12. 3-demethylubiquinone-9 3-o-methyltransferase (rxn11946_c0), EC 2.1.1.64
   S-Adenosyl-L-methionine + 2-Octaprenyl-3-methyl-5-hydroxy-6-methoxy-1,4-benzoquinone => S-Adenosyl-homocysteine + H+ + Ubiquinone-8  (cytosol)

13. all-trans-octaprenyl-diphosphate:4-hydroxybenzoate 3-octaprenyltransferase (rxn03893_c0), EC 2.5.1.-, 2.5.1.39
   4-Hydroxybenzoate + Farnesylfarnesylgeraniol => PPi + H+ + 3-Octaprenyl-4-hydroxybenzoate  (cytosol)

14. 3-octaprenyl-4-hydroxybenzoate carboxy-lyase (rxn03393_c0), EC 4.1.1.-
   H+ + 3-Octaprenyl-4-hydroxybenzoate => CO2 + 2-Octaprenylphenol  (cytosol)

15. rxn03394 (rxn03394_c0), EC 1.14.13.-
   NADPH + O2 + H+ + 2-Octaprenylphenol => H2O + NADP + 2-Octaprenyl-6-hydroxyphenol  (cytosol)
   Genes: HSW_RS08825

16. S-adenosyl-L-methionine:3-(all-trans-octaprenyl)benzene-1,2-diol 2-O-methyltransferase (rxn03395_c0), EC 2.1.1.222
   S-Adenosyl-L-methionine + 2-Octaprenyl-6-hydroxyphenol => S-Adenosyl-homocysteine + H+ + 2-Octaprenyl-6-methoxyphenol  (cytosol)